Microbial metabolism in diverse environments - Planococcus versutus (part 1 of 2)
KEGG pathway pll01120
Organism: Planococcus versutus (Prokaryotes > Bacteria > Bacilli > Planococcus)
Genes are placed on KEGG's reference pathway by orthology. The organism may not use every step.
Class: Pathway map

[Methylcitrate cycle (module M00982, complete in this genome)]
1) Oxaloacetate + Propanoyl-CoA <=> 2-Methylcitrate. 2-Methylcitrate + CoA <=> Propanoyl-CoA + Oxaloacetate + H2O (R00931, EC 2.3.3.5). Catalysed by 2-methylcitrate synthase: I858_001345.
2) 2-Methylcitrate <=> 2-Methyl-trans-aconitate. Reaction R11263. No gene is listed for this step.
3) 2-Methyl-trans-aconitate <=> (Z)-But-2-ene-1,2,3-tricarboxylate. Reaction R11264. No gene is listed for this step.
  Alternative to steps 2-3: 2-Methylcitrate <=> (Z)-But-2-ene-1,2,3-tricarboxylate. 2-Methylcitrate <=> (Z)-But-2-ene-1,2,3-tricarboxylate + H2O (R04424, EC 4.2.1.79). Catalysed by 2-methylcitrate dehydratase: I858_011330.
4) (Z)-But-2-ene-1,2,3-tricarboxylate <=> (2S,3R)-3-Hydroxybutane-1,2,3-tricarboxylate. (2S,3R)-3-Hydroxybutane-1,2,3-tricarboxylate <=> (Z)-But-2-ene-1,2,3-tricarboxylate + H2O (R04425, EC 4.2.1.99). Catalysed by aconitate hydratase A / 2-methylisocitrate dehydratase: I858_015925.
5) (2S,3R)-3-Hydroxybutane-1,2,3-tricarboxylate <=> Succinate. (2S,3R)-3-Hydroxybutane-1,2,3-tricarboxylate <=> Pyruvate + Succinate (R00409, EC 4.1.3.30). Catalysed by methylisocitrate lyase: I858_011335.
6) Succinate <=> Fumarate. Quinone + Succinate <=> Hydroquinone + Fumarate (R02164, EC 1.3.5.1). Catalysed by succinate dehydrogenase flavoprotein subunit: I858_001115; succinate dehydrogenase iron-sulfur subunit: I858_001110, I858_014400; succinate dehydrogenase cytochrome b subunit: I858_001120.
7) Fumarate <=> (S)-Malate. (S)-Malate <=> Fumarate + H2O (R01082, EC 4.2.1.2). Catalysed by fumarate hydratase subunit alpha: I858_009855; fumarate hydratase subunit beta: I858_009860; fumarate hydratase, class II: I858_005715.
8) (S)-Malate <=> Oxaloacetate. (S)-Malate + NAD+ <=> Oxaloacetate + NADH + H+ (R00342, EC 1.1.1.37). Catalysed by malate dehydrogenase: I858_001335. Alternatively: (S)-Malate + Quinone <=> Oxaloacetate + Hydroquinone (R00361, EC 1.1.5.4). Catalysed by malate dehydrogenase (quinone): I858_008065.

[Pentose phosphate pathway, non-oxidative phase, fructose-6P => ribose-5P (module M00007, complete in this genome)]
1) D-Fructose 6-phosphate + D-Glyceraldehyde 3-phosphate <=> D-Erythrose 4-phosphate + D-Xylulose 5-phosphate (R01067, EC 2.2.1.1). Catalysed by transketolase: I858_013640.
2) D-Erythrose 4-phosphate + D-Fructose 6-phosphate <=> Sedoheptulose 7-phosphate + D-Glyceraldehyde 3-phosphate. Sedoheptulose 7-phosphate + D-Glyceraldehyde 3-phosphate <=> D-Erythrose 4-phosphate + D-Fructose 6-phosphate (R08575, EC 2.2.1.2). Catalysed by transaldolase: I858_010705.
3) Sedoheptulose 7-phosphate + D-Glyceraldehyde 3-phosphate <=> D-Ribose 5-phosphate + D-Xylulose 5-phosphate (R01641, EC 2.2.1.1). Catalysed by transketolase: I858_013640.
4) D-Xylulose 5-phosphate <=> D-Ribulose 5-phosphate. D-Ribulose 5-phosphate <=> D-Xylulose 5-phosphate (R01529, EC 5.1.3.1). Catalysed by ribulose-phosphate 3-epimerase: I858_013170.
5) D-Ribulose 5-phosphate <=> D-Ribose 5-phosphate. D-Ribose 5-phosphate <=> D-Ribulose 5-phosphate (R01056, EC 5.3.1.6). Catalysed by ribose 5-phosphate isomerase B: I858_010755.

[Reductive pentose phosphate cycle (Calvin cycle) (module M00165, partly present)]
1) CO2 + D-Ribulose 1,5-bisphosphate <=> 3-Phospho-D-glycerate. Reaction R00024. No gene is listed for this step.
2) 3-Phospho-D-glycerate <=> 3-Phospho-D-glyceroyl phosphate. ATP + 3-Phospho-D-glycerate <=> ADP + 3-Phospho-D-glyceroyl phosphate (R01512, EC 2.7.2.3). Catalysed by phosphoglycerate kinase: I858_002440.
3) 3-Phospho-D-glyceroyl phosphate <=> D-Glyceraldehyde 3-phosphate. D-Glyceraldehyde 3-phosphate + Orthophosphate + NAD+ <=> 3-Phospho-D-glyceroyl phosphate + NADH + H+ (R01061, EC 1.2.1.12, 1.2.1.59). Catalysed by glyceraldehyde 3-phosphate dehydrogenase (phosphorylating): I858_002445; glyceraldehyde-3-phosphate dehydrogenase (NAD(P)+) (phosphorylating): I858_001285. Alternatively: D-Glyceraldehyde 3-phosphate + Orthophosphate + NADP+ <=> 3-Phospho-D-glyceroyl phosphate + NADPH + H+ (R01063, EC 1.2.1.59). Catalysed by glyceraldehyde-3-phosphate dehydrogenase (NAD(P)+) (phosphorylating): I858_001285.
4) D-Glyceraldehyde 3-phosphate <=> Glycerone phosphate (R01015, EC 5.3.1.1). Catalysed by triosephosphate isomerase (TIM): I858_002435.
5) D-Glyceraldehyde 3-phosphate + Glycerone phosphate <=> D-Fructose 1,6-bisphosphate. D-Fructose 1,6-bisphosphate <=> Glycerone phosphate + D-Glyceraldehyde 3-phosphate (R01068, EC 4.1.2.13). Catalysed by fructose-bisphosphate aldolase, class I: I858_003855; fructose-bisphosphate aldolase, class II: I858_010700.
6) D-Fructose 1,6-bisphosphate <=> D-Fructose 6-phosphate. D-Fructose 1,6-bisphosphate + H2O <=> D-Fructose 6-phosphate + Orthophosphate (R00762, EC 3.1.3.11). Catalysed by fructose-1,6-bisphosphatase II: I858_010715; fructose-1,6-bisphosphatase III: I858_015975.
7) D-Fructose 6-phosphate + D-Glyceraldehyde 3-phosphate <=> D-Erythrose 4-phosphate + D-Xylulose 5-phosphate. Reaction R01067 (I858_013640), as in step 1 of module M00007.
8) D-Erythrose 4-phosphate + Glycerone phosphate <=> Sedoheptulose 1,7-bisphosphate. Sedoheptulose 1,7-bisphosphate <=> Glycerone phosphate + D-Erythrose 4-phosphate (R01829, EC 4.1.2.13). Catalysed by fructose-bisphosphate aldolase, class I: I858_003855; fructose-bisphosphate aldolase, class II: I858_010700.
9) From the product of step 7: D-Erythrose 4-phosphate + D-Fructose 6-phosphate <=> Sedoheptulose 7-phosphate + D-Glyceraldehyde 3-phosphate. Reaction R08575 (I858_010705), as in step 2 of module M00007.
10) From the product of step 8: Sedoheptulose 1,7-bisphosphate <=> Sedoheptulose 7-phosphate. Reaction R01845. No gene is listed for this step.
11) Sedoheptulose 7-phosphate + D-Glyceraldehyde 3-phosphate <=> D-Ribose 5-phosphate + D-Xylulose 5-phosphate. Reaction R01641 (I858_013640), as in step 3 of module M00007.
12) D-Ribose 5-phosphate <=> D-Ribulose 5-phosphate. Reaction R01056 (I858_010755), as in step 5 of module M00007.
13) From the product of step 11: D-Xylulose 5-phosphate <=> D-Ribulose 5-phosphate. Reaction R01529 (I858_013170), as in step 4 of module M00007.
14) D-Ribulose 5-phosphate <=> D-Ribulose 1,5-bisphosphate. Reaction R01523. No gene is listed for this step.

[Pentose phosphate pathway (Pentose phosphate cycle) (module M00004, partly present)]
1) beta-D-Glucose 6-phosphate <=> D-Glucono-1,5-lactone 6-phosphate. Reaction R02736 or R10907. No gene is listed for this step.
2) D-Glucono-1,5-lactone 6-phosphate <=> 6-Phospho-D-gluconate. D-Glucono-1,5-lactone 6-phosphate + H2O <=> 6-Phospho-D-gluconate (R02035, EC 3.1.1.31). Catalysed by 6-phosphogluconolactonase: I858_006145.
3) 6-Phospho-D-gluconate <=> D-Ribulose 5-phosphate. 6-Phospho-D-gluconate + NADP+ <=> D-Ribulose 5-phosphate + CO2 + NADPH + H+ (R01528, EC 1.1.1.44). Catalysed by 6-phosphogluconate dehydrogenase: I858_008210. Alternatively: 6-Phospho-D-gluconate + NAD+ <=> D-Ribulose 5-phosphate + CO2 + NADH + H+ (R10221, EC 1.1.1.343). Catalysed by 6-phosphogluconate dehydrogenase: I858_008210.
4) D-Ribulose 5-phosphate <=> D-Xylulose 5-phosphate. Reaction R01529 (I858_013170), as in step 4 of module M00007.
5) From the product of step 3: D-Ribulose 5-phosphate <=> D-Ribose 5-phosphate. Reaction R01056 (I858_010755), as in step 5 of module M00007.
6) D-Ribose 5-phosphate + D-Xylulose 5-phosphate <=> Sedoheptulose 7-phosphate + D-Glyceraldehyde 3-phosphate. Reaction R01641 (I858_013640), as in step 3 of module M00007.
7) Sedoheptulose 7-phosphate + D-Glyceraldehyde 3-phosphate <=> D-Erythrose 4-phosphate + D-Fructose 6-phosphate. Reaction R08575 (I858_010705), as in step 2 of module M00007.
8) D-Erythrose 4-phosphate + D-Xylulose 5-phosphate <=> D-Fructose 6-phosphate + D-Glyceraldehyde 3-phosphate. Reaction R01067 (I858_013640), as in step 1 of module M00007.
9) D-Fructose 6-phosphate <=> alpha-D-Glucose 6-phosphate. alpha-D-Glucose 6-phosphate <=> D-Fructose 6-phosphate (R13199, EC 5.3.1.9). Catalysed by glucose-6-phosphate isomerase: I858_003595.
10) alpha-D-Glucose 6-phosphate <=> beta-D-Glucose 6-phosphate (R02739, EC 5.3.1.9). Catalysed by glucose-6-phosphate isomerase: I858_003595.

[Reductive citrate cycle (Arnon-Buchanan cycle) (module M00173, partly present)]
1) Acetyl-CoA <=> Pyruvate. Reaction R01196 or R10866. No gene is listed for this step.
2) Pyruvate <=> Phosphoenolpyruvate. Reaction R00199 or R00206. No gene is listed for this step.
3) Phosphoenolpyruvate <=> Oxaloacetate. Reaction R00345. No gene is listed for this step.
  Alternative to steps 2-3: Pyruvate <=> Oxaloacetate. ATP + Pyruvate + HCO3- <=> ADP + Orthophosphate + Oxaloacetate (R00344, EC 6.4.1.1). Catalysed by pyruvate carboxylase: I858_012785.
4) Oxaloacetate <=> (S)-Malate. Reaction R00342 (I858_001335), as in step 8 of module M00982.
5) (S)-Malate <=> Fumarate. Reaction R01082 (I858_009855, I858_009860, I858_005715), as in step 7 of module M00982.
6) Fumarate <=> Succinate. Reaction R02164 (I858_001115, I858_001110, I858_014400, I858_001120), as in step 6 of module M00982.
7) Succinate <=> Succinyl-CoA. ATP + Succinate + CoA <=> ADP + Orthophosphate + Succinyl-CoA (R00405, EC 6.2.1.5). Catalysed by succinyl-CoA synthetase alpha subunit: I858_013305; succinyl-CoA synthetase beta subunit: I858_013300.
8) Succinyl-CoA <=> 2-Oxoglutarate. Reaction R01197. No gene is listed for this step.
9) 2-Oxoglutarate <=> Isocitrate. Isocitrate + NADP+ <=> 2-Oxoglutarate + CO2 + NADPH + H+ (R00267, EC 1.1.1.42). Catalysed by isocitrate dehydrogenase: I858_001340.
10) Isocitrate <=> cis-Aconitate. Isocitrate <=> cis-Aconitate + H2O (R01900, EC 4.2.1.3). Catalysed by aconitate hydratase: I858_015925.
11) cis-Aconitate <=> Citrate. Citrate <=> cis-Aconitate + H2O (R01325, EC 4.2.1.3). Catalysed by aconitate hydratase: I858_015925.
12) Citrate <=> (3S)-Citryl-CoA. Reaction R01322. No gene is listed for this step.
13) (3S)-Citryl-CoA <=> Oxaloacetate + Acetyl-CoA. Reaction R00354. No gene is listed for this step.

[Semi-phosphorylative Entner-Doudoroff pathway, gluconate => glycerate-3P (module M00308, partly present)]
1) D-Gluconic acid <=> 2-Dehydro-3-deoxy-D-gluconate. Reaction R01538. No gene is listed for this step.
2) 2-Dehydro-3-deoxy-D-gluconate <=> 2-Dehydro-3-deoxy-6-phospho-D-gluconate. ATP + 2-Dehydro-3-deoxy-D-gluconate <=> ADP + 2-Dehydro-3-deoxy-6-phospho-D-gluconate (R01541, EC 2.7.1.45). Catalysed by 2-dehydro-3-deoxygluconokinase: I858_006375.
3) 2-Dehydro-3-deoxy-6-phospho-D-gluconate <=> D-Glyceraldehyde 3-phosphate + Pyruvate (R05605, EC 4.1.2.14). Catalysed by 2-dehydro-3-deoxyphosphogluconate aldolase / (4S)-4-hydroxy-2-oxoglutarate aldolase: I858_006345.
4) D-Glyceraldehyde 3-phosphate <=> 3-Phospho-D-glyceroyl phosphate. Reaction R01061 (I858_002445, I858_001285), as in step 3 of module M00165. Alternatively: Reaction R01063 (I858_001285), as in step 3 of module M00165.
5) 3-Phospho-D-glyceroyl phosphate <=> 3-Phospho-D-glycerate. Reaction R01512 (I858_002440), as in step 2 of module M00165.

[Dissimilatory nitrate reduction, nitrate => ammonia (module M00530, partly present)]
1) Nitrate <=> Nitrite. Nitrite + Acceptor + H2O <=> Nitrate + Reduced acceptor (R00798, EC 1.7.99.-). Catalysed by nitrate reductase / nitrite oxidoreductase, alpha subunit: I858_013695; nitrate reductase / nitrite oxidoreductase, beta subunit: I858_013700; nitrate reductase gamma subunit: I858_013710. Alternatively: Nitrate + Hydroquinone <=> Nitrite + Quinone + H2O (R09497, EC 1.7.5.1). Catalysed by nitrate reductase / nitrite oxidoreductase, alpha subunit: I858_013695; nitrate reductase / nitrite oxidoreductase, beta subunit: I858_013700; nitrate reductase gamma subunit: I858_013710.
2) Nitrite <=> Ammonia. Reaction R00787 or R05712. No gene is listed for this step.

[Further reactions]
  Acetyl-CoA <=> Malonyl-CoA. ATP + Acetyl-CoA + HCO3- <=> ADP + Orthophosphate + Malonyl-CoA (R00742, EC 6.4.1.2). Catalysed by acetyl-CoA carboxylase, biotin carboxylase subunit: I858_012905; acetyl-CoA carboxylase carboxyl transferase subunit alpha: I858_001365; acetyl-CoA carboxylase carboxyl transferase subunit beta: I858_001370; acetyl-CoA carboxylase biotin carboxyl carrier protein: I858_012910, I858_015350.
  Propenoyl-CoA <=> Propanoyl-CoA. Propanoyl-CoA + NADP+ <=> Propenoyl-CoA + NADPH + H+ (R00919, EC 1.3.1.-). Catalysed by acrylyl-CoA reductase (NADPH): I858_009030.
  Propanoyl-CoA <=> (S)-Methylmalonyl-CoA. ATP + Propanoyl-CoA + HCO3- <=> ADP + Orthophosphate + (S)-Methylmalonyl-CoA (R01859, EC 6.4.1.3). Catalysed by propionyl-CoA carboxylase beta subunit: I858_015495.
  (S)-Methylmalonyl-CoA <=> (R)-Methylmalonyl-CoA. (R)-Methylmalonyl-CoA <=> (S)-Methylmalonyl-CoA (R02765, EC 5.1.99.1). Catalysed by methylmalonyl-CoA/ethylmalonyl-CoA epimerase: I858_015490.
  (R)-Methylmalonyl-CoA <=> Succinyl-CoA (R00833, EC 5.4.99.2). Catalysed by methylmalonyl-CoA mutase: I858_015465, I858_015470.
  Crotonoyl-CoA <=> (S)-3-Hydroxybutanoyl-CoA. (S)-3-Hydroxybutanoyl-CoA <=> Crotonoyl-CoA + H2O (R03026, EC 4.2.1.17). Catalysed by enoyl-CoA hydratase: I858_001150.
  (S)-3-Hydroxybutanoyl-CoA <=> Acetoacetyl-CoA. (S)-3-Hydroxybutanoyl-CoA + NAD+ <=> Acetoacetyl-CoA + NADH + H+ (R01975, EC 1.1.1.35). Catalysed by 3-hydroxyacyl-CoA dehydrogenase: I858_002365.
  Acetoacetyl-CoA <=> Acetyl-CoA. 2 Acetyl-CoA <=> CoA + Acetoacetyl-CoA (R00238, EC 2.3.1.16, 2.3.1.9). Catalysed by acetyl-CoA C-acetyltransferase: I858_010650, I858_013665; acetyl-CoA acyltransferase: I858_002360, I858_005540.
  2-Hydroxymuconate <=> gamma-Oxalocrotonate (R03966, EC 5.3.2.6). Catalysed by 4-oxalocrotonate tautomerase: I858_010540.
  4-Hydroxy-2-oxopentanoate <=> Pyruvate + Acetaldehyde. Acetaldehyde + Pyruvate <=> 4-Hydroxy-2-oxopentanoate (R00750, EC 4.1.3.39). Catalysed by 4-hydroxy 2-oxovalerate aldolase: I858_008610.
  Acetaldehyde <=> Acetyl-CoA. Acetaldehyde + CoA + NAD+ <=> Acetyl-CoA + NADH + H+ (R00228, EC 1.2.1.10). Catalysed by acetaldehyde/propanal dehydrogenase: I858_008615.
  2-Hydroxy-5-methyl-cis,cis-muconate <=> 2-Oxo-5-methyl-cis-muconate (R05389, EC 5.3.2.6). Catalysed by 4-oxalocrotonate tautomerase: I858_010540.
  Propanal <=> Propanoyl-CoA. Propanal + NAD+ + CoA <=> Propanoyl-CoA + NADH + H+ (R09097, EC 1.2.1.87). Catalysed by acetaldehyde/propanal dehydrogenase: I858_008615.
  (R)-3-Hydroxybutanoyl-CoA <=> Crotonoyl-CoA. (R)-3-Hydroxybutanoyl-CoA <=> Crotonoyl-CoA + H2O (R03027, EC 4.2.1.55). Catalysed by 3-hydroxybutyryl-CoA dehydratase: I858_001330.
  (2S)-Ethylmalonyl-CoA <=> (2R)-Ethylmalonyl-CoA (R09979, EC 5.1.99.1). Catalysed by methylmalonyl-CoA/ethylmalonyl-CoA epimerase: I858_015490.
  Oxaloacetate + Acetyl-CoA <=> Citrate. Citrate + CoA <=> Acetyl-CoA + H2O + Oxaloacetate (R00351, EC 2.3.3.1, 2.3.3.5). Catalysed by citrate synthase: I858_001345, I858_006960.
  Isocitrate <=> Oxalosuccinate. Isocitrate + NADP+ <=> Oxalosuccinate + NADPH + H+ (R01899, EC 1.1.1.42). Catalysed by isocitrate dehydrogenase: I858_001340.
  Oxalosuccinate <=> 2-Oxoglutarate. Oxalosuccinate <=> 2-Oxoglutarate + CO2 (R00268, EC 1.1.1.42). Catalysed by isocitrate dehydrogenase: I858_001340.
  2-Oxoglutarate <=> L-Glutamate. L-Glutamate + NADP+ + H2O <=> 2-Oxoglutarate + Ammonia + NADPH + H+ (R00248, EC 1.4.1.3, 1.4.1.4). Catalysed by glutamate dehydrogenase (NAD(P)+): I858_006020; glutamate dehydrogenase (NADP+): I858_003905.
  5-Oxopentanoate <=> Glutarate. 5-Oxopentanoate + NAD+ + H2O <=> Glutarate + NADH + H+ (R02401, EC 1.2.1.20). Catalysed by succinate-semialdehyde dehydrogenase / glutarate-semialdehyde dehydrogenase: gabD (I858_011970).
  Glycine <=> L-Serine. 5,10-Methylenetetrahydrofolate + Glycine + H2O <=> Tetrahydrofolate + L-Serine (R00945, EC 2.1.2.1). Catalysed by glycine hydroxymethyltransferase: I858_010765.
  Hydroxypyruvate <=> D-Glycerate. D-Glycerate + NAD+ <=> Hydroxypyruvate + NADH + H+ (R01388, EC 1.1.1.26, 1.1.1.81). Catalysed by glyoxylate reductase: I858_010235; glyoxylate/hydroxypyruvate/2-ketogluconate reductase: I858_009015.
  D-Glycerate <=> 2-Phospho-D-glycerate. D-Glycerate + ATP <=> 2-Phospho-D-glycerate + ADP (R08572, EC 2.7.1.165). Catalysed by glycerate 2-kinase: I858_004170.
  2-Phospho-D-glycerate <=> Phosphoenolpyruvate. 2-Phospho-D-glycerate <=> Phosphoenolpyruvate + H2O (R00658, EC 4.2.1.11). Catalysed by enolase 1/2/3: I858_002425.
  2-(1,2-Epoxy-1,2-dihydrophenyl)acetyl-CoA <=> 2-Oxepin-2(3H)-ylideneacetyl-CoA (R09837, EC 5.3.3.18). Catalysed by 2-(1,2-epoxy-1,2-dihydrophenyl)acetyl-CoA isomerase: I858_002765, I858_004530.
  3-Oxo-5,6-dehydrosuberyl-CoA <=> 5-Carboxy-2-pentenoyl-CoA. 3-Oxo-5,6-dehydrosuberyl-CoA + CoA <=> 5-Carboxy-2-pentenoyl-CoA + Acetyl-CoA (R09839, EC 2.3.1.223). Catalysed by 2-(1,2-epoxy-1,2-dihydrophenyl)acetyl-CoA isomerase: I858_002765, I858_004530.
  (3S)-3-Hydroxyadipyl-CoA <=> 3-Oxoadipyl-CoA. (3S)-3-Hydroxyadipyl-CoA + NAD+ <=> 3-Oxoadipyl-CoA + NADH + H+ (R06941, EC 1.1.1.157). Catalysed by 3-hydroxybutyryl-CoA dehydrogenase: I858_010655.
  3-Oxoadipyl-CoA <=> Succinyl-CoA. Succinyl-CoA + Acetyl-CoA <=> CoA + 3-Oxoadipyl-CoA (R00829, EC 2.3.1.16). Catalysed by acetyl-CoA acyltransferase: I858_002360, I858_005540.
  Acetate <=> Acetyl-CoA. ATP + Acetate + CoA <=> AMP + Diphosphate + Acetyl-CoA (R00235, EC 6.2.1.1). Catalysed by acetyl-CoA synthetase: I858_001470, I858_001530.
  Formate + Tetrahydrofolate <=> 10-Formyltetrahydrofolate. Tetrahydrofolate + Formate + ATP <=> ADP + Orthophosphate + 10-Formyltetrahydrofolate (R00943, EC 6.3.4.3). Catalysed by formate--tetrahydrofolate ligase: I858_006215.
  10-Formyltetrahydrofolate <=> 5,10-Methenyltetrahydrofolate. 5,10-Methenyltetrahydrofolate + H2O <=> 10-Formyltetrahydrofolate + H+ (R01655, EC 3.5.4.9). Catalysed by methylenetetrahydrofolate dehydrogenase (NADP+) / methenyltetrahydrofolate cyclohydrolase: I858_015370.
  5,10-Methenyltetrahydrofolate <=> 5,10-Methylenetetrahydrofolate. 5,10-Methylenetetrahydrofolate + NADP+ <=> 5,10-Methenyltetrahydrofolate + NADPH (R01220, EC 1.5.1.5). Catalysed by methylenetetrahydrofolate dehydrogenase (NADP+) / methenyltetrahydrofolate cyclohydrolase: I858_015370.
  Maleamate <=> Maleic acid. Maleic acid + Ammonia <=> Maleamate + H2O (R03540, EC 3.5.1.107). Catalysed by maleamate amidohydrolase: I858_004560.
  (2R)-3-Sulfolactate <=> 3-Sulfopyruvate. (2R)-3-Sulfolactate + NAD+ <=> 3-Sulfopyruvate + NADH + H+ (R07136, EC 1.1.1.37). Catalysed by malate dehydrogenase: I858_001335.
  L-Aspartate <=> 4-Phospho-L-aspartate. ATP + L-Aspartate <=> ADP + 4-Phospho-L-aspartate (R00480, EC 2.7.2.4). Catalysed by aspartate kinase: I858_001125, I858_011950.
  4-Phospho-L-aspartate <=> L-Aspartate 4-semialdehyde. L-Aspartate 4-semialdehyde + Orthophosphate + NADP+ <=> 4-Phospho-L-aspartate + NADPH + H+ (R02291, EC 1.2.1.11). Catalysed by aspartate-semialdehyde dehydrogenase: I858_013455.
  D-Fructose 6-phosphate <=> D-Fructose 1,6-bisphosphate. ATP + D-Fructose 6-phosphate <=> ADP + D-Fructose 1,6-bisphosphate (R00756, EC 2.7.1.11). Catalysed by 6-phosphofructokinase 1: I858_001360.
  Oxaloacetate <=> Phosphoenolpyruvate. ATP + Oxaloacetate <=> ADP + Phosphoenolpyruvate + CO2 (R00341, EC 4.1.1.49). Catalysed by phosphoenolpyruvate carboxykinase (ATP): I858_001890.
  2-Oxo-2,3-dihydrofuran-5-acetate <=> 3-Oxoadipate. 2-Oxo-2,3-dihydrofuran-5-acetate + H2O <=> 3-Oxoadipate (R02991, EC 3.1.1.24). Catalysed by 3-oxoadipate enol-lactonase: I858_003645.
